Nucleotide excision repair - Wolbachia endosymbiont of Drosophila simulans wNo
KEGG pathway wed03420
Organism: Wolbachia endosymbiont of Drosophila simulans wNo (Prokaryotes > Bacteria > Alphaproteobacteria > Wolbachia)
Genes are placed on KEGG's reference pathway by orthology. The organism may not use every step.
Class: Genetic Information Processing > Replication and repair

Genes
  uvrA (wNo_10900): Excinuclease ABC, A subunit [K03701]
  uvrB (wNo_03970): UvrABC system protein B [K03702]
  uvrC (wNo_06580): UvrABC system protein C [K03703]
  uvrD (wNo_06870): DNA helicase II [K03657; EC 5.6.2.4]
  ligA (wNo_10370): DNA ligase [K01972; EC 6.5.1.2]
